Path2Models BMID000000142610: Cysteine and methionine metabolism
Organism: Salmonella enterica subsp. enterica serovar Typhimurium str. U288
34 reactions and 45 genes.
The model assigns no subsystems; reactions are grouped by the KEGG pathway of their KEGG reaction, so a group may be only a fragment of its pathway. Arrows are two-way because the pipeline did not curate directions.

reaction | equation | compartment | EC | gene rule | PMID
MNXR861_i: ATP:L-aspartate 4-phosphotransferase | ATP + L-aspartate(1-) <-> 4-phosphonato-L-aspartic acid(2-) + ADP | intracellular | 2.7.2.4 | STU288_00005 or STU288_20660 or STU288_21195 or MetaCyc_GH9O_1_MONOMER or MetaCyc_GH9O_5072_MONOMER or MetaCyc_GH9O_5187_MONOMER | -
MNXR832_i: L-Aspartate-4-semialdehyde:NADP+ oxidoreductase (phosphorylating) | H(+) + 4-phosphonato-L-aspartic acid(2-) + NADPH <-> L-aspartate 4-semialdehyde + NADP(+) + phosphate | intracellular | 1.2.1.11 | STU288_17885 or MetaCyc_GH9O_4384_MONOMER | -
MNXR3044_i: L-Homoserine:NAD+ oxidoreductase | H(+) + NADH(2-) + L-aspartate 4-semialdehyde <-> L-homoserine zwitterion + NAD(+) | intracellular | 1.1.1.3 | STU288_00005 or STU288_20660 | -
MNXR3045_i: L-homoserine:NADP+ oxidoreductase | H(+) + L-aspartate 4-semialdehyde + NADPH <-> L-homoserine zwitterion + NADP(+) | intracellular | 1.1.1.3 | STU288_00005 or STU288_20660 or MetaCyc_GH9O_1_MONOMER or MetaCyc_GH9O_5072_MONOMER | -
MNXR3051_i: Succinyl-CoA:L-homoserine O-succinyltransferase | CoA + O-succinyl-L-homoserinate(1-) <-> L-homoserine zwitterion + succinyl-CoA(5-) | intracellular | 2.3.1.46 | STU288_20995 | -
MNXR55735_i: Methylthioadenosine methylthioribohydrolase | adenine + 5-S-methyl-5-thio-alpha-D-ribofuranose <-> 5'-S-methyl-5'-thioadenosine + H2O | intracellular | 3.2.2.16, 3.2.2.9 | STU288_01045 or MetaCyc_GH9O_264_MONOMER | -
MNXR4892_i: S-adenosylmethioninamine:putrescine 3-aminopropyltransferase | H(+) + spermidine(3+) + 5'-S-methyl-5'-thioadenosine <-> putrescine + S-adenosylmethioninaminium | intracellular | 2.5.1.16 | STU288_00840 or MetaCyc_GH9O_204_MONOMER | -
MNXR484_i: S-adenosyl-L-methionine carboxy-lyase [(5-deoxy-5-adenosyl)(3-aminopropyl)methylsulfonium-forming] | H(+) + S-adenosyl-L-methionine <-> CO(2) + S-adenosylmethioninaminium | intracellular | 4.1.1.50 | STU288_00835 or MetaCyc_GH9O_203_MONOMER | -
MNXR4895_i: S-adenosylmethioninamine:spermidine 3-aminopropyltransferase | H(+) + 5'-S-methyl-5'-thioadenosine + spermine(4+) <-> spermidine(3+) + S-adenosylmethioninaminium | intracellular | 2.5.1.16, 2.5.1.22 | STU288_00840 | -
MNXR3639_i: S-methyl-5'-thioadenosine:phosphate S-methyl-5-thio-alpha-D-ribosyl-transferase | adenine + S-methyl-5-thio-alpha-D-ribose 1-phosphate(2-) <-> 5'-S-methyl-5'-thioadenosine + phosphate | intracellular | 2.4.2.28 | MetaCyc_GH9O_264_MONOMER | -
MNXR1361_i: L-cystathionine L-homocysteine-lyase (deaminating; pyruvate-forming) | H2O + L-cystathionine dizwitterion <-> homocysteine zwitterion + NH4(+) + pyruvate | intracellular | 4.4.1.8 | STU288_04125 or STU288_16005 or MetaCyc_GH9O_3935_MONOMER | -
MNXR3495_i: 5-Methyltetrahydrofolate:L-homocysteine S-methyltransferase | L-methionine zwitterion + (6S)-5,6,7,8-tetrahydrofolate <-> homocysteine zwitterion + 5-methyltetrahydrofolate(2-) | intracellular | 2.1.1.13, 2.1.1.14 | STU288_21025 or STU288_19985 or MetaCyc_GH9O_5171_MONOMER | -
MNXR7613_i: 5-Methyltetrahydropteroyltri-L-glutamate:L-homocysteine S-methyltransferase | homocysteine zwitterion + 5-methyltetrahydropteroyltri-L-glutamate(4-) <-> tetrahydropteroyltri-L-glutamate(4-) + L-methionine zwitterion | intracellular | 2.1.1.14 | STU288_19985 or STU288_21025 or MetaCyc_GH9O_4909_MONOMER | -
MNXR32571_i: R07396 | 4-methylthio-2-oxobutanoate + L-glutamate <-> 2-oxoglutarate + L-methionine zwitterion | intracellular | 2.6.1.2, 2.6.1.42, 2.6.1.5, 2.6.1.57, 2.6.1.6, 2.6.1.73 | STU288_21335 | -
MNXR3487_i: ATP:L-methionine S-adenosyltransferase | H2O + ATP + L-methionine zwitterion <-> diphosphate(3-) + S-adenosyl-L-methionine + phosphate | intracellular | 2.5.1.6 | STU288_15640 or MetaCyc_GH9O_3843_MONOMER | -
MNXR59724_i: S-Adenosyl-L-methionine:DNA (cytosine-5-)-methyltransferase | H(+) + a DNA 5-methylcytosine + S-adenosyl-L-homocysteine <-> DNA-Cytosines + S-adenosyl-L-methionine | intracellular | 2.1.1.37 | STU288_06345 or MetaCyc_GH9O_1154_MONOMER or MetaCyc_GH9O_5642_MONOMER | -
MNXR2929_i: S-Adenosyl-L-methionine:L-homocysteine S-methyltransferase | H(+) + S-adenosyl-L-homocysteine + L-methionine zwitterion <-> homocysteine zwitterion + S-adenosyl-L-methionine | intracellular | 2.1.1.-, 2.1.1.10 | STU288_19985 or STU288_21025 | -
MNXR4623_i: S-(5-deoxy-D-ribos-5-yl)-L-homocysteine homocysteine-lyase [(4S)-4,5-dihydroxypentan-2,3-dione-forming] | homocysteine zwitterion + (S)-4,5-dihydroxypentane-2,3-dione <-> S-(5-deoxy-D-ribos-5-yl)-L-homocysteine zwitterion | intracellular | 4.4.1.21 | STU288_14260 or MetaCyc_GH9O_3493_MONOMER | -
MNXR579_i: S-Adenosyl-L-homocysteine homocysteinylribohydrolase | adenine + S-(5-deoxy-D-ribos-5-yl)-L-homocysteine zwitterion <-> S-adenosyl-L-homocysteine + H2O | intracellular | 3.2.2.9 | STU288_01045 or MetaCyc_GH9O_264_MONOMER | -
MNXR949_i: Trimethylaminoacetate:L-homosysteine S-methyltransferase | homocysteine zwitterion + betaine <-> N,N-dimethylglycine zwitterion + L-methionine zwitterion | intracellular | 2.1.1.5 | STU288_19985 or STU288_21025 | -
MNXR10201_i: L-Methionine:oxygen oxidoreductase (deaminating) | H2O + dioxygen + L-methionine zwitterion <-> NH4(+) + hydrogen peroxide + 4-methylthio-2-oxobutanoate | intracellular | 1.4.3.2 | STU288_21335 | -
MNXR1351_i: L-Cystine L-Cysteine-lyase (deaminating) | H2O + L-cystine zwitterion <-> NH4(+) + pyruvate + 3-disulfanyl-L-alanine zwitterion | intracellular | 4.4.1.1, 4.4.1.8 | STU288_04125 or STU288_16005 | -
MNXR33930_i: D-cysteine sulfide-lyase (deaminating; pyruvate-forming) | H2O + D-cysteine zwitterion <-> H(+) + NH4(+) + pyruvate + hydrogen sulfide | intracellular | 4.4.1.15 | STU288_06155 or MetaCyc_GH9O_1201_MONOMER | -
MNXR30965_i: O3-acetyl-L-serine:hydrogen-sulfide 2-amino-2-carboxyethyltransferase | acetate + L-cysteine zwitterion <-> O-acetyl-L-serine zwitterion + hydrogen sulfide | intracellular | 2.5.1.47, 2.5.1.49, 2.5.1.65, 4.2.99.8 | STU288_08515 or STU288_08570 or STU288_12090 or MetaCyc_GH9O_512_MONOMER or MetaCyc_GH9O_524_MONOMER | -
MNXR4808_i: acetyl-CoA:L-serine O-acetyltransferase | CoA + O-acetyl-L-serine zwitterion <-> acetyl-CoA(4-) + L-serine | intracellular | 2.3.1.30 | STU288_18690 or MetaCyc_GH9O_4585_MONOMER | -
MNXR4815_i: L-Serine hydro-lyase | 2-aminoacrylic acid + H2O <-> L-serine | intracellular | 4.3.1.17 | STU288_05495 or STU288_07365 or STU288_15030 or STU288_16410 | -
MNXR1363_i: L-serine hydro-lyase (adding homocysteine; L-cystathionine-forming) | H2O + L-cystathionine dizwitterion <-> homocysteine zwitterion + L-serine | intracellular | 4.2.1.22 | MetaCyc_GH9O_512_MONOMER or MetaCyc_GH9O_524_MONOMER | -
MNXR1354_i: O3-Acetyl-L-serine acetate-lyase (adding hydrogen sulfide) | H(+) + S-sulfo-L-cysteine + acetate <-> trioxidosulfanidosulfate(1-) + O-acetyl-L-serine zwitterion | intracellular | 2.5.1.47, 2.5.1.48 | STU288_08570 or MetaCyc_GH9O_512_MONOMER or MetaCyc_GH9O_524_MONOMER | -
MNXR5885_i: 3-Mercaptopyruvate:cyanide sulfurtransferase | pyruvate + trioxidosulfanidosulfate(1-) <-> 3-mercaptopyruvate + HSO(3)(-) | intracellular | 2.8.1.2 | STU288_09020 | -
MNXR32753_i: L-Cysteine hydrogen-sulfide-lyase (deaminating; pyruvate-forming) | H2O + L-cysteine zwitterion <-> H(+) + NH4(+) + pyruvate + hydrogen sulfide | intracellular | 4.1.99.1, 4.4.1.1, 4.4.1.8 | STU288_04125 or STU288_16005 | -
MNXR1358_i: L-cystathionine cysteine-lyase (deaminating; 2-oxobutanoate-forming) | H2O + L-cystathionine dizwitterion <-> NH4(+) + 2-oxobutanoate + L-cysteine zwitterion | intracellular | 4.4.1.1 | MetaCyc_GH9O_524_MONOMER | -
MNXR4845_i: O-Succinyl-L-homoserine succinate-lyase (deaminating; 2-oxobutanoate-forming) | H(+) + H2O + O-succinyl-L-homoserinate(1-) <-> 2 H(+) + NH4(+) + 2-oxobutanoate + succinate(2-) | intracellular | 2.5.1.48, 4.2.99.9 | MetaCyc_GH9O_5071_MONOMER | -
MNXR4843_i: O-Succinyl-L-homoserine succinate-lyase (adding cysteine) | H(+) + succinate(2-) + L-cystathionine dizwitterion <-> L-cysteine zwitterion + O-succinyl-L-homoserinate(1-) | intracellular | 2.5.1.48, 4.2.99.9 | MetaCyc_GH9O_5071_MONOMER | -
MNXR3488_i: O-Acetyl-L-homoserine succinate-lyase (adding cysteine) | H(+) + acetate + L-cystathionine dizwitterion <-> L-cysteine zwitterion + O-acetyl-L-homoserine zwitterion | intracellular | 2.5.1.48, 2.5.1.49, 4.2.99.9 | MetaCyc_GH9O_5071_MONOMER | -